Glycerophospholipid metabolism in an organism or community that the file does not name
Subsystem of GCF_012271835.1 (pascalaldo/bigg_models_data), a genome-scale metabolic model of an organism or community that the file does not name. It holds 11 reactions and 9 genes.
The model file names no subsystems; reactions are grouped by the subsystem or pathway that their identifiers have in BiGG, VMH, KEGG or MetaCyc, so a group may be only a fragment of its pathway.

1. Cardiolipin synthase (n-C16:0)
   2 Phosphatidylglycerol (dihexadecanoyl, n-C16:0) <=> Cardiolipin (tetrahexadecanoyl, n-C16:0) + Glycerol  (cytosol)
   Genes: CLOINNGCF_012271835_16025

2. CLS
   CDP-1,2-dihexadecanoylglycerol + Phosphatidylglycerol (dihexadecanoyl, n-C16:0) <=> Cardiolipin (tetrahexadecanoyl, n-C16:0) + CMP + H+  (cytosol)

3. Diacylglycerol kinase (n-C16:0), EC 2.7.1.107
   1,2-Diacyl-sn-glycerol (dihexadecanoyl, n-C16:0) + ATP => ADP + H+ + 1,2-dihexadecanoyl-sn-glycerol 3-phosphate  (cytosol)
   Genes: CLOINNGCF_012271835_11190

4. CDP-diacylglycerol synthetase (n-C16:0), EC 2.7.7.41
   CTP + H+ + 1,2-dihexadecanoyl-sn-glycerol 3-phosphate => CDP-1,2-dihexadecanoylglycerol + Diphosphate  (cytosol)
   Genes: CLOINNGCF_012271835_02895 or CLOINNGCF_012271835_10425

5. Phosphatidylglycerol synthase (n-C16:0), EC 2.7.8.5
   CDP-1,2-dihexadecanoylglycerol + Glycerol 3-phosphate => CMP + H+ + Phosphatidylglycerophosphate (dihexadecanoyl, n-C16:0)  (cytosol)
   Genes: CLOINNGCF_012271835_16995

6. Glycerol 3 phosphate dehydrogenase  NAD, EC 1.1.1.8, 1.1.1.94
   Dihydroxyacetone phosphate + H+ + Nicotinamide adenine dinucleotide - reduced <=> Glycerol 3-phosphate + Nicotinamide adenine dinucleotide  (cytosol)
   Genes: CLOINNGCF_012271835_02515 or CLOINNGCF_012271835_11045 or CLOINNGCF_012271835_18720

7. Phosphatidylglycerol phosphate phosphatase (periplasm, n-C16:0), EC 3.1.3.27
   H2O + Phosphatidylglycerophosphate (dihexadecanoyl, n-C16:0) => Phosphatidylglycerol (dihexadecanoyl, n-C16:0) + Phosphate  (periplasm)

8. Cardiolipin synthase (periplasmic, n-C16:0)
   2 Phosphatidylglycerol (dihexadecanoyl, n-C16:0) <=> Cardiolipin (tetrahexadecanoyl, n-C16:0) + Glycerol  (periplasm)

9. Cardiolipin hydrolase (periplasm, n-C16:0)
   Cardiolipin (tetrahexadecanoyl, n-C16:0) + H2O => H+ + 1,2-dihexadecanoyl-sn-glycerol 3-phosphate + Phosphatidylglycerol (dihexadecanoyl, n-C16:0)  (periplasm)

10. Phosphatidate phosphatase (periplasmic, n-C16:0), EC 3.1.3.4
   H2O + 1,2-dihexadecanoyl-sn-glycerol 3-phosphate => 1,2-Diacyl-sn-glycerol (dihexadecanoyl, n-C16:0) + Phosphate  (periplasm)

11. Sulfite reductase
   5 H+ + 3 Nicotinamide adenine dinucleotide - reduced + Sulfite => 3 H2O + Hydrogen sulfide + 3 Nicotinamide adenine dinucleotide  (cytosol)
   Genes: CLOINNGCF_012271835_14535